A KEGG organism pathway
Organism: Klebsiella pneumoniae subsp. pneumoniae NTUH-K2044 (serotype K1) (Prokaryotes > Bacteria > Enterobacteria > Klebsiella)
The steps and any description are KEGG's general ones. This genome's genes are matched to them by orthology.

[Reaction sequence 1]
1. 5-Phospho-alpha-D-ribose 1-diphosphate <=> 1-(5-Phospho-D-ribosyl)-ATP. 1-(5-Phospho-D-ribosyl)-ATP + Diphosphate <=> ATP + 5-Phospho-alpha-D-ribose 1-diphosphate (R01071, EC 2.4.2.17). Catalysed by ATP phosphoribosyltransferase: hisG (KP1_3679).
2. 1-(5-Phospho-D-ribosyl)-ATP => Phosphoribosyl-AMP. 1-(5-Phospho-D-ribosyl)-ATP + H2O <=> Phosphoribosyl-AMP + Diphosphate (R04035, EC 3.6.1.31). Catalysed by phosphoribosyl-AMP cyclohydrolase / phosphoribosyl-ATP pyrophosphohydrolase: hisI (KP1_3687).
3. Phosphoribosyl-AMP => 5-(5-Phospho-D-ribosylaminoformimino)-1-(5-phosphoribosyl)-imidazole-4-carboxamide. Phosphoribosyl-AMP + H2O <=> 5-(5-Phospho-D-ribosylaminoformimino)-1-(5-phosphoribosyl)-imidazole-4-carboxamide (R04037, EC 3.5.4.19). Catalysed by phosphoribosyl-AMP cyclohydrolase: KP1_p080; phosphoribosyl-AMP cyclohydrolase / phosphoribosyl-ATP pyrophosphohydrolase: hisI.
4. 5-(5-Phospho-D-ribosylaminoformimino)-1-(5-phosphoribosyl)-imidazole-4-carboxamide <=> N-(5'-Phospho-D-1'-ribulosylformimino)-5-amino-1-(5''-phospho-D-ribosyl)-4-imidazolecarboxamide (R04640, EC 5.3.1.16). Catalysed by phosphoribosylformimino-5-aminoimidazole carboxamide ribotide isomerase: hisA (KP1_3685).
5. N-(5'-Phospho-D-1'-ribulosylformimino)-5-amino-1-(5''-phospho-D-ribosyl)-4-imidazolecarboxamide => D-erythro-1-(Imidazol-4-yl)glycerol 3-phosphate. N-(5'-Phospho-D-1'-ribulosylformimino)-5-amino-1-(5''-phospho-D-ribosyl)-4-imidazolecarboxamide + L-Glutamine <=> D-erythro-1-(Imidazol-4-yl)glycerol 3-phosphate + 1-(5'-Phosphoribosyl)-5-amino-4-imidazolecarboxamide + L-Glutamate (R04558, EC 4.3.2.10). Catalysed by imidazole glycerol-phosphate synthase subunit HisF: hisF (KP1_3686); imidazole glycerol-phosphate synthase subunit HisH: hisH (KP1_3684).
6. D-erythro-1-(Imidazol-4-yl)glycerol 3-phosphate => 3-(Imidazol-4-yl)-2-oxopropyl phosphate. D-erythro-1-(Imidazol-4-yl)glycerol 3-phosphate <=> 3-(Imidazol-4-yl)-2-oxopropyl phosphate + H2O (R03457, EC 4.2.1.19). Catalysed by imidazoleglycerol-phosphate dehydratase / histidinol-phosphatase: hisB (KP1_3683).
7. 3-(Imidazol-4-yl)-2-oxopropyl phosphate <=> L-Histidinol phosphate. L-Histidinol phosphate + 2-Oxoglutarate <=> 3-(Imidazol-4-yl)-2-oxopropyl phosphate + L-Glutamate (R03243, EC 2.6.1.9). Catalysed by histidinol-phosphate aminotransferase: hisC (KP1_3681).
8. L-Histidinol phosphate => L-Histidinol. L-Histidinol phosphate + H2O <=> L-Histidinol + Orthophosphate (R03013, EC 3.1.3.15). Catalysed by imidazoleglycerol-phosphate dehydratase / histidinol-phosphatase: hisB.
9. L-Histidinol => L-Histidinal. L-Histidinol + NAD+ <=> L-Histidinal + NADH + H+ (R03012, EC 1.1.1.23). Catalysed by histidinol dehydrogenase: hisD (KP1_3680).
10. L-Histidinal => L-Histidine. L-Histidinal + H2O + NAD+ <=> L-Histidine + NADH + H+ (R01163, EC 1.1.1.23). Catalysed by histidinol dehydrogenase: hisD.

[Reaction sequence 2 (genes listed for only part of it)]
1. L-Histidine => Urocanate. L-Histidine <=> Urocanate + Ammonia (R01168, EC 4.3.1.3). Catalysed by histidine ammonia-lyase: hutH (KP1_1746).
2. Urocanate => 4-Imidazolone-5-propanoate. 4-Imidazolone-5-propanoate <=> Urocanate + H2O (R02914, EC 4.2.1.49). Catalysed by urocanate hydratase: KP1_1745.
3. 4-Imidazolone-5-propanoate => N-Formimino-L-glutamate. 4-Imidazolone-5-propanoate + H2O <=> N-Formimino-L-glutamate (R02288, EC 3.5.2.7). Catalysed by imidazolonepropionase: hutI (KP1_1742).
4. N-Formimino-L-glutamate => N-Formyl-L-glutamate. Reaction R02286. No gene is listed for this step.
5. N-Formyl-L-glutamate => L-Glutamate. Reaction R00525. No gene is listed for this step.
- Alternative to steps 4-5: N-Formimino-L-glutamate => L-Glutamate. N-Formimino-L-glutamate + H2O <=> L-Glutamate + Formamide (R02285, EC 3.5.3.8). Catalysed by formiminoglutamase: hutG (KP1_1743).

This pathway is Histidine metabolism - Klebsiella pneumoniae subsp. pneumoniae NTUH-K2044 (serotype K1).
KEGG pathway kpu00340
Class: Metabolism > Amino acid metabolism

[Modules complete in this genome]
- Histidine biosynthesis, PRPP => histidine (M00026)
- Histidine degradation, histidine => N-formiminoglutamate => glutamate (M00045)
